One subsystem of AGORA2 Enterococcus faecalis SF24397, a genome-scale metabolic model of Enterococcus faecalis SF24397, version 2.01: 5 reactions and 6 genes.

1. 3-Hydroxy-L-Tyrosine Carboxy-Lyase, EC 4.1.1.28
   L-dopa + H+ → CO2 + Dopamine  (cytosol)
   Genes: 1158618.3.669.peg

2. prephenate dehydrogenase, EC 1.3.1.12
   NAD+ + Prephenate → 3-(4-hydroxyphenyl)pyruvate + CO2 + NADH  (cytosol)
   Genes: 1158618.3.1520_15.peg

3. Tyrosine Transaminase, EC 2.6.1.1, 2.6.1.5, 2.6.1.57, 2.6.1.9
   2-Oxoglutarate + L-tyrosine ⇌ 3-(4-hydroxyphenyl)pyruvate + L-glutamate  (cytosol)
   Genes: 1158618.3.2116_21.peg or 1158618.3.2627_16_21.peg or 1158618.3.2627_16_21.peg or 1158618.3.921_21.peg

4. PrephenateNADP+ oxidoreductase(decarboxylating), EC 1.3.1.13
   NADP+ + Prephenate → 3-(4-hydroxyphenyl)pyruvate + CO2 + NADPH  (cytosol)
   Genes: UCA_RS09735

5. L-Tyrosine Carboxy-Lyase, EC 4.1.1.25, 4.1.1.28
   H+ + L-tyrosine → CO2 + Tyramine  (cytosol)
   Genes: 1158618.3.669.peg

Subsystem: Tyrosine metabolism